GCA_036503815.1 (dienerlab/2026_strain_course): BAI-PWY
Organism: an organism or community that the file does not name
7 reactions and 2 genes.

1. deoxycholoyl-CoA hydrolase, EC 2.8.3.25
   H2O + Deoxycholoyl-CoA => 2 H+ + CoA + Deoxycholate  (cytosol)
   Genes: AP027764_1_3780

2. BAI3OXO-OXRED-RXN, EC 1.3.1.115
   NAD + 3-dehydrocholoyl-CoA => H+ + NADH + 3-dehydro-delta4-choloyl-CoA  (cytosol)
   Genes: AP027764_1_683

3. 3-oxocholoyl-CoA 4-desaturase, EC 1.3.1.115
   NAD + 3-dehydrochenodeoxycholoyl-CoA <=> H+ + NADH + 7alpha-hydroxy-3-oxochol-4-en-24-oyl-CoA  (cytosol)
   Genes: AP027764_1_683

4. bile acid CoA-transferase, EC 2.8.3.25
   H+ + Cholate + 12alpha-hydroxy-3-oxochol-4,6-dien-24-oyl-CoA => Choloyl-CoA + 12alpha-Hydroxy-3-oxochola-4,6-dienoate  (cytosol)
   Genes: AP027764_1_3780

5. 3-dehydro-bile acid Δ4,6-reductase, EC 1.3.1.116
   H+ + NADH + 12alpha-Hydroxy-3-oxochola-4,6-dienoate => NAD + 12-alpha-hydroxy-3 oxochol-4-enoate  (cytosol)
   Genes: AP027764_1_683

6. bile acid CoA-transferase, EC 2.8.3.25
   H+ + Chenodiol + 3-oxo-delta4,6-7-deoxy-chenodeoxycholoyl-CoA => Chenodeoxycholoyl-CoA + 3-oxochol-4,6-dienoate-c0  (cytosol)
   Genes: AP027764_1_3780

7. 3-dehydro-bile acid Δ4,6-reductase, EC 1.3.1.116
   H+ + NADH + 3-oxochol-4,6-dienoate-c0 => NAD + 3-oxochol-4-en-24-oate-c0  (cytosol)
   Genes: AP027764_1_683